Fatty acid elongation in Cytophaga hutchinsonii ATCC 33406
Subsystem of KBase model GCF_000014145.1, a genome-scale metabolic model of Cytophaga hutchinsonii ATCC 33406. It holds 17 reactions and 5 genes.
The model file names no subsystems; reactions are grouped by the subsystem or pathway that their identifiers have in BiGG, VMH, KEGG or MetaCyc, so a group may be only a fragment of its pathway.

- NAD + (S)-3-Hydroxyhexadecanoyl-CoA ⇌ NADH + H+ + 3-Oxopalmitoyl-CoA in the cytosol. (S)-3-Hydroxyhexadecanoyl-CoA:NAD+ oxidoreductase (EC 1.1.1.211, 1.1.1.35), encoded by CHU_RS17430.
- Acetyl-CoA + Myristoyl-CoA ⇌ CoA + 3-Oxopalmitoyl-CoA in the cytosol. myristoyl-CoA:acetylCoA C-myristoyltransferase (EC 2.3.1.155, 2.3.1.16), encoded by CHU_RS17425.
- Acetyl-CoA + Hexanoyl-CoA ⇌ CoA + 3-Oxooctanoyl-CoA in the cytosol. Hexanoyl-CoA:acetyl-CoA C-acyltransferase (EC 2.3.1.16), encoded by CHU_RS17425.
- NAD + (S)-Hydroxyoctanoyl-CoA ⇌ NADH + H+ + 3-Oxooctanoyl-CoA in the cytosol. (S)-Hydroxyoctanoyl-CoA:NAD+ oxidoreductase (EC 1.1.1.211, 1.1.1.35), encoded by CHU_RS17430.
- (S)-Hydroxydecanoyl-CoA ⇌ H2O + (2E)-Decenoyl-CoA in the cytosol. (S)-Hydroxydecanoyl-CoA hydro-lyase (EC 4.2.1.17, 4.2.1.74), encoded by CHU_RS00090 and CHU_RS15485.
- (S)-3-Hydroxydodecanoyl-CoA ⇌ H2O + (2E)-Dodecenoyl-CoA in the cytosol. (S)-3-Hydroxydodecanoyl-CoA hydro-lyase (EC 4.2.1.17, 4.2.1.74), encoded by CHU_RS00090 and CHU_RS15485.
- NAD + (S)-3-Hydroxytetradecanoyl-CoA ⇌ NADH + H+ + 3-Oxotetradecanoyl-CoA in the cytosol. (S)-3-Hydroxytetradecanoyl-CoA:NAD+ oxidoreductase (EC 1.1.1.211, 1.1.1.35), encoded by CHU_RS17430.
- Acetyl-CoA + Lauroyl-CoA ⇌ CoA + 3-Oxotetradecanoyl-CoA in the cytosol. Lauroyl-CoA:acetyl-CoA C-acyltransferase (EC 2.3.1.16), encoded by CHU_RS17425.
- (S)-3-Hydroxyhexadecanoyl-CoA ⇌ H2O + (2E)-Hexadecenoyl-CoA in the cytosol. (S)-3-Hydroxyhexadecanoyl-CoA hydro-lyase (EC 4.2.1.17, 4.2.1.74), encoded by CHU_RS00090 and CHU_RS15485.
- NAD + (S)-Hydroxydecanoyl-CoA ⇌ NADH + H+ + 3-Oxodecanoyl-CoA in the cytosol. (S)-Hydroxydecanoyl-CoA:NAD+ oxidoreductase (EC 1.1.1.211, 1.1.1.35), encoded by CHU_RS17430.
- Acetyl-CoA + Octanoyl-CoA ⇌ CoA + 3-Oxodecanoyl-CoA in the cytosol. Octanoyl-CoA:acetyl-CoA C-acyltransferase (EC 2.3.1.16), encoded by CHU_RS17425.
- (S)-Hydroxyoctanoyl-CoA ⇌ H2O + (2E)-Octenoyl-CoA in the cytosol. (S)-Hydroxyoctanoyl-CoA hydro-lyase (EC 4.2.1.17, 4.2.1.74), encoded by CHU_RS00090 and CHU_RS15485.
- Acetyl-CoA + Decanoyl-CoA ⇌ CoA + 3-Oxododecanoyl-CoA in the cytosol. Decanoyl-CoA:acetyl-CoA C-acyltransferase (EC 2.3.1.16), encoded by CHU_RS17425.
- NAD + (S)-3-Hydroxydodecanoyl-CoA ⇌ NADH + H+ + 3-Oxododecanoyl-CoA in the cytosol. (S)-3-Hydroxydodecanoyl-CoA:NAD+ oxidoreductase (EC 1.1.1.211, 1.1.1.35), encoded by CHU_RS17430.
- NAD + (S)-Hydroxyhexanoyl-CoA ⇌ NADH + H+ + 3-Oxohexanoyl-CoA in the cytosol. (S)-Hydroxyhexanoyl-CoA:NAD+ oxidoreductase (EC 1.1.1.211, 1.1.1.35), encoded by CHU_RS17430.
- Acetyl-CoA + Butyryl-CoA ⇌ CoA + 3-Oxohexanoyl-CoA in the cytosol. butanoyl-CoA:acetyl-CoA C-butanoyltransferase (EC 2.3.1.16, 2.3.1.9), encoded by CHU_RS17425 or (CHU_RS17425 and CHU_RS09350).
- (S)-3-Hydroxytetradecanoyl-CoA ⇌ H2O + (2E)-Tetradecenoyl-CoA in the cytosol. (S)-3-Hydroxytetradecanoyl-CoA hydro-lyase (EC 4.2.1.17, 4.2.1.74), encoded by CHU_RS00090 and CHU_RS15485.

Genes: CHU_RS17430, CHU_RS17425, CHU_RS00090, CHU_RS15485, CHU_RS09350